One subsystem of 485.9947 (emmamglass/PATHGENN), a genome-scale metabolic model of Neisseria gonorrhoeae: 20 reactions and 24 genes.
The model file names no subsystems; reactions are grouped by the subsystem or pathway that their identifiers have in BiGG, VMH, KEGG or MetaCyc, so a group may be only a fragment of its pathway.
Identifiers like ngk:NGK_2531 are KEGG genes, often of other species, which seem to stand in for this genome's matching genes.

1. D-Glycero-Alpha-D-Manno-Heptose 1,7-Bisphosphate 7-Phosphohydrolase, EC 3.1.3.83
   (5R)-5-[(1R)-1-hydroxy-2-(phosphonatooxy)ethyl]-1-O-phosphonato-alpha-D-lyxopyranose + H2O <-> 1-O-phosphonato-D-glycero-alpha-D-manno-heptopyranose + Phosphate  (cytosol)
   Genes: ngk:NGK_2531

2. 2-Dehydro-3-deoxy-D-octonate-8-phosphate, EC 2.5.1.55, 4.1.2.16
   D-Arabinose5-phosphate + H2O + Phosphoenolpyruvate -> 3-Deoxy-D-manno-octulosonate8-phosphate + Phosphate  (cytosol)
   Genes: ngo:NGO0619

3. 3-Deoxy-Manno-Octulosonate-8-Phosphatase, EC 3.1.3.45
   H2O + 3-Deoxy-D-manno-octulosonate8-phosphate -> KDO + Phosphate  (cytosol)
   Genes: ngo:NGO1608

4. CTP:3-deoxy-D-manno-octulosonate cytidylyltransferase, EC 2.7.7.38
   CTP + KDO -> CMP-KDO + PPi + H+  (cytosol)
   Genes: lyj:FKV23_08795 or ngo:NGO0245

5. Cmp-3-Deoxy-D-Manno-Oct-2-Ulosonate:(Kdo)-Lipid Iva 3-Deoxy-D-Manno-Oct-2-Ulosonate Transferase, EC 2.4.99.13
   CMP-KDO + KDO-lipid IV(A) <-> kdo2-lipid iva + CMP + H+  (cytosol)
   Genes: hor:Hore_18890 or ngk:NGK_2338

6. LAUROYLACYLTRAN-RXN, EC 2.3.1.-, 2.3.1.241
   kdo2-lipid iva + Dodecanoyl-ACP <-> Lauroyl-KDO2-lipid IV(A) + ACP  (cytosol)
   Genes: ngk:NGK_0148 or ngk:NGK_0206

7. Endotoxin Synthesis (myristoyl transferase), EC 2.3.1.-
   kdo2-lipid a + ACP <-> Lauroyl-KDO2-lipid IV(A) + Myristoyl-ACP  (cytosol)
   Genes: btrh:F543_17070

8. (R)-3-Hydroxytetradecanoly-[Acyl-Carrier-Protein]:Udp-N-Acetyl-Glucosamine 3-O-(3-Hydroxytetradecanoyl)Transferase, EC 2.3.1.129
   UDP-N-acetylglucosamine + H+ + HMA <-> UDP-3-O-(beta-hydroxymyristoyl)-N-acetylglucosamine + ACP  (cytosol)
   Genes: ngo:NGO1806 or don:BSK21_06960

9. LpxC deacetylase, EC 3.5.1.108
   H2O + UDP-3-O-(beta-hydroxymyristoyl)-N-acetylglucosamine <-> UDP-3-O-(beta-hydroxymyristoyl)-D-glucosamine + Acetate  (cytosol)
   Genes: bhd:BHYOB78_09730 or ngo:NGO2065

10. (3R)-3-Hydroxymyristoyl-[Acyl-Carrier Protein]:Udp-3-O-[(3R)-3-Hydroxymyristoyl]-Alpha-D-Glucosamine N-Acetyltransferase, EC 2.3.1.191
   UDP-2,3-bis(3-hydroxytetradecanoyl)glucosamine + ACP <-> UDP-3-O-(beta-hydroxymyristoyl)-D-glucosamine + HMA  (cytosol)
   Genes: ngo:NGO1803

11. Cmp-3-Deoxy-D-Manno-Oct-2-Ulosonate:Lipid Iva 3-Deoxy-D-Manno-Oct-2-Ulosonate Transferase, EC 2.4.99.12
   Lipid IV(A) + CMP-KDO <-> KDO-lipid IV(A) + CMP + H+  (cytosol)
   Genes: hor:Hore_18890 or ngk:NGK_2338

12. sedoheptulose 7-phosphate isomerase, EC 5.3.1.28
   Sedoheptulose7-phosphate <-> D-Glycero-D-manno-heptose7-phosphate  (cytosol)
   Genes: ngo:NGO1986

13. D-glycero-D-manno-heptose 7-phosphate kinase, EC 2.7.1.167
   ATP + D-Glycero-D-manno-heptose7-phosphate <-> ADP + H+ + D-Glycero-D-manno-heptose1-7-bisphosphate  (cytosol)
   Genes: ngo:NGO0402

14. D-Glycero-Beta-D-Manno-Heptose 1,7-Bisphosphate 7-Phosphohydrolase, EC 3.1.3.82
   D-Glycero-D-manno-heptose1-7-bisphosphate + H2O <-> D-Glycero-D-manno-heptose1-phosphate + Phosphate  (cytosol)
   Genes: ngk:NGK_2531

15. D-glycero-D-manno-hepose 1-phosphate adenyltransferase, EC 2.7.7.70
   ATP + D-Glycero-D-manno-heptose1-phosphate -> PPi + ADP-D-glycero-D-manno-heptose  (cytosol)
   Genes: ngo:NGO2000

16. ADP-D-glycero-D-manno-heptose 6-epimerase, EC 5.1.3.20
   ADP-D-glycero-D-manno-heptose <-> ADP-L-glycero-D-manno-heptose  (cytosol)
   Genes: ngo:NGO0403

17. D-glycero-alpha-D-manno-heptose 7-phosphate aldose-ketose-isomerase, EC 5.3.1.28
   Sedoheptulose7-phosphate <-> (5R)-5-[(1R)-1-hydroxy-2-(phosphonatooxy)ethyl]-alpha-D-lyxopyranose  (cytosol)
   Genes: ngo:NGO1986

18. Udp-2,3-Diacylglucosamine Pyrophosphatase, EC 3.6.1.54
   H2O + UDP-2,3-bis(3-hydroxytetradecanoyl)glucosamine -> 2 H+ + UMP + Lipid X  (cytosol)
   Genes: ngo:NGO1448

19. Udp-2,3-Bis(3-Hydroxytetradecanoyl)Glucosamine:2,3-Bis-(3-Hydroxytetradecanoyl)-Alpha-D-Glucosaminyl-1-Phosphate 2,3-Bis(3-Hydroxytetradecanoyl)-Glucosaminyltransferase, EC 2.4.1.182
   UDP-2,3-bis(3-hydroxytetradecanoyl)glucosamine + Lipid X <-> Lipid A disaccharide + UDP  (cytosol)
   Genes: bacc:BRDCF_p905 or ngo:NGO1782

20. Lipid-A 4'-Kinase, EC 2.7.1.130
   ATP + Lipid A disaccharide <-> ADP + H+ + Lipid IV(A)  (cytosol)
   Genes: vei:Veis_4893 or ngo:NGO0242

Genes: ngk:NGK_0148, ngk:NGK_0206, hor:Hore_18890, ngk:NGK_2338, ngk:NGK_2531, ngo:NGO0619, ngo:NGO1806, don:BSK21_06960, ngo:NGO1986, ngo:NGO1608, ngo:NGO0402, bacc:BRDCF_p905, ngo:NGO1782, lyj:FKV23_08795, ngo:NGO0245, btrh:F543_17070, ngo:NGO1448, vei:Veis_4893, ngo:NGO0242, bhd:BHYOB78_09730, ngo:NGO2065, ngo:NGO1803, ngo:NGO0403, ngo:NGO2000

Subsystem: Lipopolysaccharide biosynthesis